AGORA2 Enterococcus faecium UAA723: genome-scale metabolic model of Enterococcus faecium UAA723 (version 2.01)
AGORA2 reconstructs the metabolism of human-associated microbes: drafts from KBase/ModelSEED refined with the DEMETER pipeline (Heinken et al. 2023, PMID 36658342).

The model has 1078 reactions, 957 metabolites and 765 genes. Metabolites by compartment: cytosol 807, extracellular space 150.

Subsystems (reactions, genes):
- Exchange/demand reaction: 163, 113
- Transport, extracellular: 157, 193
- Glycerophospholipid metabolism: 112, 21
- Fatty acid synthesis: 101, 6
- Nucleotide interconversion: 58, 33
- Cell wall biosynthesis: 57, 26
- Glycolysis/gluconeogenesis: 29, 45
- Pentose phosphate pathway: 25, 24
- Pyrimidine synthesis: 22, 16
- Ubiquinone and other terpenoid-quinone biosynthesis: 19, 2
- Pyruvate metabolism: 18, 20
- Peptide metabolism: 18, 3
- Arginine and proline metabolism: 13, 15
- Methionine and cysteine metabolism: 12, 18
- Terpenoid backbone biosynthesis: 12, 5
- Phenylalanine metabolism: 12, 15
- Fructose and mannose metabolism: 12, 12
- Pentose and glucuronate interconversions: 11, 12
- Aminosugar metabolism: 11, 10
- Purine synthesis: 11, 12
- Folate metabolism: 11, 12
- Galactose metabolism: 10, 9
- NAD metabolism: 10, 8
- CoA synthesis: 9, 10
- Starch and sucrose metabolism: 9, 13
- Glycine, serine, alanine, and threonine metabolism: 8, 8
- Lysine metabolism: 7, 6
- Purine catabolism: 7, 6
- Valine, leucine, and isoleucine metabolism: 7, 4
- Plant polysaccharide degradation: 7, 3
- Pyrimidine catabolism: 7, 6
- Vitamin B12 metabolism: 6, 0
- Alanine and aspartate metabolism: 6, 8
- Glutamate metabolism: 6, 6
- Reactions with no subsystem: 6, 6
- Tyrosine metabolism: 5, 9
- Squalene and cholesterol synthesis: 5, 5
- Citric acid cycle: 5, 5
- Thiamine metabolism: 5, 7
- Propanoate metabolism: 4, 4
- Nucleotide salvage pathway: 4, 4
- Glutathione metabolism: 4, 5
- Drug metabolism: 4, 2
- Cholesterol metabolism: 4, 4
- Vitamin B6 metabolism: 4, 5
- Vitamin B2 metabolism: 4, 7
- Bile acid metabolism: 4, 3
- Lipopolysaccharide biosynthesis: 3, 3
- Glyoxylate and dicarboxylate metabolism: 3, 2
- Inositol phosphate metabolism: 3, 1
- Benzoate degradation: 2, 2
- Butanoate metabolism: 2, 1
- Fatty acid oxidation: 2, 4
- Nucleotide sugar metabolism: 2, 3
- Urea cycle: 2, 1
- Others: 2, 5
- ROS detoxification: 2, 2
- Phosphonate and phosphinate metabolism: 1, 1
- Ascorbate and aldarate metabolism: 1, 1
- Biotin metabolism: 1, 3
- Heme synthesis: 1, 1
- Heparan sulfate degradation: 1, 2
- tRNA Charging: 1, 1
- Miscellaneous: 1, 0
- Selenoamino acid metabolism: 1, 1
- Biosynthesis of siderophore group nonribosomal peptides: 1, 2
- Aminophosphonate metabolism: 1, 2
- Oxidative phosphorylation: 1, 1
- Lipoate metabolism: 1, 1
- Sulfur metabolism: 1, 2
- Unassigned: 1, 3